One subsystem of Gut microbiome atlas model msp_1187, a genome-scale metabolic model of [Firmicutes] bacterium CIM:MAG 721 / [Bacillus] sp. CAG:988 (metagenomic species pangenome msp_1187): 3 reactions.
The model file names no subsystems; reactions are grouped by the subsystem or pathway that their identifiers have in BiGG, VMH, KEGG or MetaCyc, so a group may be only a fragment of its pathway.

1. glutathione hydralase (periplasmic), EC 2.3.2.2, 3.4.11.4
   H2O + GSH ⇌ L-Glutamate + Cys-Gly  (cytosol)

2. membrane alanyl aminopeptidase, EC 3.4.11.2, 3.4.11.1, 3.4.11.23, 3.4.13.3
   H2O + Cys-Gly ⇌ Glycine + L-Cysteine  (cytosol)

3. (5-Glutamyl)-peptide:amino-acid 5-glutamyltransferase, EC 2.3.2.2
   GSH + L-Amino acid ⇌ Cys-Gly + (5-L-Glutamyl)-L-amino acid  (cytosol)

Subsystem: Glutathione metabolism